One subsystem of sone (cdanielmachado/carveme), a genome-scale metabolic model of Shewanella oneidensis MR-1: 17 reactions and 15 genes.
The model file names no subsystems; reactions are grouped by the subsystem or pathway that their identifiers have in BiGG, VMH, KEGG or MetaCyc, so a group may be only a fragment of its pathway.

1. Homoserine O trans acetylase, EC 2.3.1.31
   Acetyl-CoA + L-Homoserine ⇌ CoA + O Acetyl L homoserine  (cytosol)
   Genes: SO1676

2. O acetylhomoserine  thiol  lyase, EC 2.5.1.49
   Hydrogen sulfide + O Acetyl L homoserine → Acetate + H+ + L-Homocysteine  (cytosol)
   Genes: SO1095

3. Methionine synthase, EC 2.1.1.13
   5-Methyltetrahydrofolate + L-Homocysteine → H+ + L-Methionine + 5,6,7,8-Tetrahydrofolate  (cytosol)
   Genes: SO0818 or SO1030

4. Methionine adenosyltransferase, EC 2.5.1.6
   ATP + H2O + L-Methionine → S-Adenosyl-L-methionine + Phosphate + Diphosphate  (cytosol)
   Genes: SO0929

5. Cytosine 5 methyltransferase, EC 2.1.1.37
   S-Adenosyl-L-methionine + Cytosine ⇌ S-Adenosyl-L-homocysteine + H+ + 5-Methylcytosine  (cytosol)

6. S-adenosylhomocysteine nucleosidase, EC 3.2.2.9
   S-Adenosyl-L-homocysteine + H2O → Adenine + S-Ribosyl-L-homocysteine  (cytosol)
   Genes: SO1322 or SO3705

7. S-ribosylhomocysteine cleavage enzyme, EC 4.4.1.21
   S-Ribosyl-L-homocysteine → 4,5-dihydroxy-2,3-pentanedione + L-Homocysteine  (cytosol)
   Genes: SO1101

8. 4,5-dihydroxy-2,3-pentanedione cyclization (spontaneous)
   4,5-dihydroxy-2,3-pentanedione → H2O + 4-hydroxy-5-methyl-3(2H)-furanone  (cytosol)
   Genes: none (spontaneous)

9. METS, EC 2.1.1.13
   5-Methyltetrahydrofolate + L-Homocysteine → L-Methionine + 5,6,7,8-Tetrahydrofolate  (cytosol)
   Genes: SO0818 or SO1030

10. Methionine g lyase, EC 4.4.1.11
   H2O + L-Methionine → 2-Oxobutanoate + Ammonium + Methanethiol  (cytosol)
   Genes: SO1812

11. Methionine oxidation (spontaneous)
   Hydrogen peroxide + L-Methionine → H2O + L-Methionine Sulfoxide  (cytosol)
   Genes: none (spontaneous)

12. L-methionine-S-oxide reductase, EC 1.8.4.14
   L-Methionine Sulfoxide + Reduced thioredoxin → H2O + L-Methionine + Oxidized thioredoxin  (cytosol)
   Genes: SO0406 or SO0452 or SO2337 or SO2588

13. Methionine oxidation 2 (spontaneous)
   Hydrogen peroxide + L-Methionine → H2O + L-methionine-R-sulfoxide  (cytosol)
   Genes: none (spontaneous)

14. L-methionine-R-sulfoxide reductase, EC 1.8.4.14
   L-methionine-R-sulfoxide + Reduced thioredoxin → H2O + L-Methionine + Oxidized thioredoxin  (cytosol)
   Genes: SO0406 or SO0452 or SO2588

15. Homoserine O-succinyltransferase, EC 2.3.1.46
   L-Homoserine + Succinyl-CoA → CoA + O-Succinyl-L-homoserine  (cytosol)
   Genes: SO1676

16. O-succinylhomoserine lyase (L-cysteine), EC 2.5.1.48
   L-Cysteine + O-Succinyl-L-homoserine → L-Cystathionine + H+ + Succinate  (cytosol)
   Genes: SO4056

17. Cystathionine b-lyase, EC 4.4.1.8
   L-Cystathionine + H2O → L-Homocysteine + Ammonium + Pyruvate  (cytosol)
   Genes: SO2191

Genes: SO1322, SO3705, SO1095, SO2191, SO1676, SO0929, SO1812, SO0818, SO1030, SO0406, SO0452, SO2337, SO2588, SO1101, SO4056

Subsystem: Methionine Metabolism